"Folate biosynthesis" in an organism or community that the file does not name
Subsystem of iPfu, Genome-scale metabolic model of Pyrococcus furiosus Strain DSM 3638 (zhanglab/GEM-iPfu), a genome-scale metabolic model of an organism or community that the file does not name. It holds 11 reactions and 5 genes.

1. GTP cyclohydrolase IV (GCYH), EC 3.5.4.16
   H2O + GTP <-> Formate (For) + 7,8-Dihydroneopterin 3'-triphosphate (H2NTP)  (cytosol)
   Genes: PF1832
   Evidence: PMID 22931285, 17032654

2. 7,8-dihydroneopterin 3-triphosphate acetaldehyde-lyase (6-carboxy-5,6,7,8-tetrahydropterin and triphosphate-forming), EC 4.1.2.50
   H2O + 7,8-Dihydroneopterin 3'-triphosphate (H2NTP) -> Acetaldehyde + Inorganic triphosphate + 6-Carboxy-5,6,7,8-tetrahydropterin  (cytosol)
   Genes: PF0219

3. 6-pyruvoyl tetrahydropterin synthase (PTPS-III), EC 4.1.2.60
   7,8-Dihydroneopterin 3'-triphosphate (H2NTP) <-> 6-Hydroxymethyl-7,8-dihydropterin (6-HMD) + Glycolaldehyde triphosphate  (cytosol)
   Genes: PF1278
   Evidence: PMID 22931285, 19395485
   Note: "The reference (pmid:22931285) assumed that most Thermococcales use a PTPS-III dependent bypass and provided the reference gene of Pfu. The PTPS-III reaction is R11719 (pmid:19395485)."

4. ATP:2-amino-4-hydroxy-6-hydroxymethyl-7,8-dihydropteridine 6-pyrophosphotransferase, EC 2.7.6.3
   ATP + 6-Hydroxymethyl-7,8-dihydropterin (6-HMD) <-> AMP + 6-Hydroxymethyl-7,8-dihydropterin diphosphate (6-HMDP)  (cytosol)
   Genes: PF0930

5. chorismate:L-glutamine aminotransferase, EC 2.6.1.85
   L-Glutamine (Gln-L) + Chorismate -> L-Glutamic acid (Glu-L) + 4-Amino-4-deoxychorismate (ADC)  (cytosol)
   Note: "two-step reaction (see R00256 + R05552); fill the gap from chorismate (C00251) to produce 4-Aminobenzoate (C00568), which is a precursor for folate biosynthesis."

6. gapfilling reaction of biosynthesis of Terahydrofolate (THF)
   ATP + NADPH + L-Glutamic acid (Glu-L) + Proton (H+) + 7,8-Dihydropteroate (DHP) -> NADP + ADP + Phosphate + 5,6,7,8-Tetrahydrofolate (THF)  (cytosol)
   Evidence: PMID 22536150, 15554970
   Note: "The reference (pimd:15554970) show the pathway to produce THF in Archaea using NADPH as cofactor. This gapfilling reaction is based on this pathway."

7. 4-amino-4-deoxychorismate pyruvate-lyase, EC 4.1.3.38
   4-Amino-4-deoxychorismate (ADC) -> Pyruvate (Pyr) + 4-Aminobenzoate (4ABZ)  (cytosol)
   Note: "fill the gap from chorismate (C00251) to produce 4-Aminobenzoate (C00568), which is a precursor for folate biosynthesis."

8. 4-(beta-D-ribofuranosyl)aminobenzene 5'-phosphate synthase (RFA-P synthase), EC 2.4.2.54
   5-Phospho-alpha-D-ribose 1-diphosphate (PRPP) + 4-Aminobenzoate (4ABZ) -> CO2 + Diphosphate + 4-(B-D-ribofuranosyl)aminobenzene 5'-phosphate  (cytosol)
   Genes: PF0903
   Evidence: PMID 21634403, 15262968
   Note: "The enzyme is involved in biosynthesis of tetrahydromethanopterin in archaea. It was initially thought to use 4-aminobenzoate (as R11102) as a substrate, but was later shown to utilize 4-hydroxybenzoate (as R10337) [pmid:21634403]. The reference gene is MJ_1427 from Methanocaldococcus jannaschii with 0.305 identity to PF0903."

9. 4-(beta-D-ribofuranosyl)aminobenzene 5'-phosphate synthase (RFA-P synthase), EC 2.4.2.54
   5-Phospho-alpha-D-ribose 1-diphosphate (PRPP) + 4-Hydroxybenzoate (4HBZ) -> CO2 + Diphosphate + 4-(beta-D-Ribofuranosyl)phenol 5'-phosphate  (cytosol)
   Genes: PF0903
   Evidence: PMID 21634403, 15262968
   Note: "The enzyme is involved in biosynthesis of tetrahydromethanopterin in archaea. It was initially thought to use 4-aminobenzoate (as R11102) as a substrate, but was later shown to utilize 4-hydroxybenzoate (as R10337) [pmid:21634403]. The reference gene is MJ_1427 from Methanocaldococcus jannaschii with 0.305 identity to PF0903."

10. non-enzymatic isomerizing of 10-Formyl-THF and 5-Fomyl-THF
   10-Formyltetrahydrofolate <-> Folinic acid  (cytosol)

Boundary reactions, cytosol, leaves the system: Glycolaldehyde triphosphate.